A KEGG organism pathway
Organism: Mycobacterium tuberculosis variant bovis BCG ATCC 35743 (Prokaryotes > Bacteria > Actinomycetota > Mycobacterium)
Projected from a reference pathway through KEGG orthologs, so not all of it need apply to this organism.
Only part of this genome's gene assignments is listed here.

Interactions and regulation (reference wiring, genes placed by orthology):
* BCGT_1892 [penP] inhibits beta-Lactam antibiotics.
* beta-Lactam antibiotics inhibits BCGT_1985 [ftsI].
* beta-Lactam antibiotics indirectly activates BCGT_3526 [oppA] group (BCGT_3526 [oppA], BCGT_3525 [oppB], BCGT_3524 [oppC], BCGT_3523 [oppF]).
* beta-Lactam antibiotics activates BCGT_1677 [blaR1].
* BCGT_1677 [blaR1] inhibits BCGT_1678 [blaI].
* BCGT_1678 [blaI] represses expression of BCGT_1892 [penP].
* BCGT_3526 [oppA] group indirectly activates BCGT_0002 [nagZ].
* BCGT_0002 [nagZ] indirectly inhibits BCGT_1678 [blaI].

Genes:
* BCGT_0002: Beta-hexosaminidase [K01207; EC 3.2.1.52]
* BCGT_1678: Transcriptional regulator, MecI family [K02171]
* BCGT_1677: Peptidase M48, Ste24p precursor [K02172]
* BCGT_1985: Cell division protein FtsI [Peptidoglycan synthetase] [K03587; EC 3.4.16.4]
* BCGT_3523: Dipeptide transport ATP-binding protein DppD [K10823, K15583]
* BCGT_3526: Dipeptide-binding ABC transporter, periplasmic substrate-binding component [K15580]
* BCGT_3525: Dipeptide transport system permease protein DppB [K15581]
* BCGT_3524: Dipeptide transport system permease protein DppC [K15582]
* BCGT_1892: Beta-lactamase class A [K17836; EC 3.5.2.6]

Name of this pathway: beta-Lactam resistance - Mycobacterium tuberculosis variant bovis BCG ATCC 35743
KEGG pathway mbx01501
Class: Human Diseases > Drug resistance: antimicrobial

Modules complete in this genome:
* beta-Lactam resistance, Bla system (M00627)
